tarmodelcandida only guolv (hongzhonglu/AlphaGEM): Arginine biosynthesis
Organism: an organism or community that the file does not name
9 reactions and 8 genes.

1. acteylornithine transaminase, EC 2.6.1.11
   2-acetamido-5-oxopentanoate + L-glutamate => 2-oxoglutarate + N(2)-acetyl-L-ornithine  (mitochondrion)
   Genes: A0A1D8PM83

2. ornithine transacetylase, EC 2.3.1.1, 2.3.1.35
   L-glutamate + N(2)-acetyl-L-ornithine => N-acetyl-L-glutamate + ornithine  (mitochondrion)
   Genes: Q5AH38

3. N-acteylglutamate synthase, EC 2.3.1.1, 2.3.1.35
   acetyl-CoA + L-glutamate <=> CoA + H+ + N-acetyl-L-glutamate  (mitochondrion)
   Genes: Q59MB6 or Q5AH38

4. allophanate hydrolase, EC 3.5.1.54, 6.3.4.6
   3 H+ + H2O + urea-1-carboxylic acid => 2 ammonium + 2 CO2  (cytosol)
   Genes: A0A1D8PDC6

5. arginase, EC 3.5.3.1
   H2O + L-arginine => ornithine + urea  (cytosol)
   Genes: A0A1D8PP00

6. ornithine carbamoyltransferase, EC 2.1.3.3
   carbamoyl phosphate + ornithine => H+ + L-citrulline + phosphate  (cytosol)
   Genes: Q5ABU0

7. argininosuccinate synthase, EC 6.3.4.5
   ATP + L-aspartate + L-citrulline <=> (N(omega)-L-arginino)succinic acid + AMP + diphosphate + H+  (cytosol)
   Genes: A0A1D8PRR5
   Evidence: PMID 35347
   Note: MetaNetX ID curated (PR #220)

8. argininosuccinate lyase, EC 4.3.2.1
   (N(omega)-L-arginino)succinic acid <=> fumarate + L-arginine  (cytosol)
   Genes: Q59R31
   Note: MetaNetX ID curated (PR #220)

9. urea carboxylase, EC 3.5.1.54, 6.3.4.6
   ATP + bicarbonate + urea => ADP + H+ + phosphate + urea-1-carboxylic acid  (cytosol)
   Genes: A0A1D8PDC6